One subsystem of AGORA2 Escherichia coli SE15, a genome-scale metabolic model of Escherichia coli SE15, version 2.01: 7 reactions and 10 genes.

1. N-acetylglutamate synthase, EC 2.3.1.1
   Acetyl-CoA + L-glutamate => N-acetyl-L-glutamate(2-) + CoA + H+  (cytosol)
   Genes: 431946.3.2757_1.peg

2. Acetylornithine deacetylase, reversible, EC 3.5.1.14, 3.5.1.16
   N(2)-acetyl-L-ornithine + H2O <=> Acetate + Ornithine  (cytosol)
   Genes: 431946.3.1669_10.peg or 431946.3.2571_14.peg or 431946.3.3320_8.peg

3. ornithine carbamoyltransferase, EC 2.1.3.3
   Carbamoyl phosphate + Ornithine <=> L-citrulline + H+ + phosphate  (cytosol)
   Genes: 431946.3.4306_21.peg or 431946.3.4311_21.peg

4. Ornithine Decarboxylase, EC 4.1.1.17
   H+ + Ornithine => CO2 + Putrescine  (cytosol)
   Genes: ECSF_RS03290 or ECSF_RS14775

5. Spermidine Synthase, EC 2.5.1.16
   S-Adenosylmethioninamine + Putrescine => 5-Methylthioadenosine + H+ + Spermidine  (cytosol)
   Genes: ECSF_RS00690

6. N-acetyl-g-glutamyl-phosphate reductase, EC 1.2.1.38
   2-acetamido-5-oxopentanoate + NADP+ + phosphate <=> N-acetyl-L-gamma-glutamyl phosphate(3-) + H+ + NADPH  (cytosol)
   Genes: 431946.3.3976_5.peg

7. L-Glutamate 5-Semialdehyde Dehydratase (Spontaneous)
   L-Glutamate 5-semialdehyde => 1-Pyrroline-5-carboxylate + H2O + H+  (cytosol)

Subsystem: Urea cycle